Alternate Carbon Metabolism in an organism that the file does not name
Subsystem of Halo_GEM_v1.1 (Halo-GEM), a genome-scale metabolic model of an organism that the file does not name. It holds 93 reactions and 93 genes.

- ATP + D-Tagatose 6-phosphate => ADP + H+ + D-Tagatose 1,6-biphosphate in the cytosol. Phosphofructokinase (EC 2.7.1.11, 2.7.1.144, 2.7.1.56), encoded by TD01GL002038.
- D-Tagatose 1,6-biphosphate <=> Dihydroxyacetone phosphate + Glyceraldehyde 3-phosphate in the cytosol. Tagatose-bisphosphate aldolase (EC 4.1.2.40), encoded by TD01GL000048 and b3132_missing.
- H2O + Dihydroxyacetone phosphate => Phosphate + Dihydroxyacetone in the cytosol. Alkaline phosphatase (EC 3.1.3.-, 3.1.3.1, 3.1.3.2), encoded by TD01GL001401.
- Dihydroxyacetone + Phosphoenolpyruvate => Dihydroxyacetone phosphate + Pyruvate in the cytosol. Dihydroxyacetone phosphotransferase (EC 2.7.1.121), encoded by TD01GL001408 and TD01GL002346 and b1199_missing and b1200_missing.
- Glycerol 3-phosphate + NADP+ <=> Dihydroxyacetone phosphate + NADPH + H+ in the cytosol. Glycerol-3-phosphate dehydrogenase (NADP) (EC 1.1.1.94), encoded by TD01GL002360.
- L-Fuculose 1-phosphate <=> Dihydroxyacetone phosphate + L-Lactaldehyde in the cytosol. L-fuculose 1-phosphate aldolase (EC 4.1.2.17), encoded by TD01GL003303.
- L-Lactaldehyde + NADPH + H+ => NADP+ + (S)-Propane-1,2-diol in the cytosol. Lacaldehyde reductase (S-propane-1,2-diol forming), encoded by TD01GL002741.
- Methylisocitrate <=> Pyruvate + Succinate in the cytosol. Methylisocitrate lyase (EC 4.1.3.30), encoded by TD01GL001248.
- ATP + D-Xylulose => ADP + H+ + D-Xylulose 5-phosphate in the cytosol. Xylulokinase (EC 2.7.1.17), encoded by TD01GL001034.
- 2-Deoxy-D-ribose 1-phosphate <=> 2-Deoxy-D-ribose 5-phosphate in the cytosol. Phosphopentomutase 2 (deoxyribose) (EC 5.4.2.7), encoded by TD01GL000924.
- 2-Deoxy-D-ribose 5-phosphate => Acetaldehyde + Glyceraldehyde 3-phosphate in the cytosol. Deoxyribose-phosphate aldolase (EC 4.1.2.4), encoded by TD01GL000926.
- Acetaldehyde + H2O + NADP+ => Acetate + NADPH + 2 H+ in the cytosol. Aldehyde dehydrogenase (acetaldehyde, NADP) (EC 1.2.1.-, 1.2.1.4, 1.2.1.5), encoded by TD01GL000777 or TD01GL002995.
- Alpha-D-Ribose 1-phosphate <=> Alpha-D-Ribose 5-phosphate in the cytosol. Phosphopentomutase (EC 5.4.2.-, 5.4.2.2, 5.4.2.7), encoded by TD01GL000924.
- Alpha-D-Ribose 5-phosphate + H2O => Phosphate + D-Ribose in the cytosol. Ribose 5-phosphate phosphatase, encoded by TD01GL001401.
- D-Ribulose 5-phosphate <=> D-Arabinose 5-phosphate in the cytosol. Arabinose-5-phosphate isomerase (EC 5.3.1.13), encoded by TD01GL002337.
- D-Glyceraldehyde + NADH + H+ <=> Glycerol + NAD+ in the cytosol. Alcohol dehydrogenase (glycerol) (EC 1.1.1.21, 1.1.1.72), encoded by TD01GL002994.
- ATP + Glycerol => ADP + Glycerol 3-phosphate + H+ in the cytosol. Glycerol kinase (EC 2.7.1.30), encoded by TD01GL002132.
- H2O + Propanal + NADP+ => NADPH + 2 H+ + Propionate (n-C3:0) in the cytosol. Aldehyde dehydrogenase (propanal, NADP), encoded by TD01GL002995.
- ATP + CoA + Propionate (n-C3:0) => ADP + Phosphate + Propanoyl-CoA in the cytosol. Acetate-CoA ligase (ADP-forming) (EC 6.2.1.13), encoded by TD01GL001777.
- Phosphate + Propanoyl-CoA => CoA + Propanoyl phosphate in the cytosol. Phosphate acetyltransferase (EC 2.3.1.222, 2.3.1.8), encoded by TD01GL000936.
- H2O + Oxaloacetate + Propanoyl-CoA => CoA + 2-Methylcitrate + H+ in the cytosol. 2-methylcitrate synthase (EC 2.3.3.5), encoded by TD01GL001249.
- 2-Oxobutanoate + CoA => Formate + Propanoyl-CoA in the cytosol. 2-Oxobutanoate formate lyase (EC 2.3.1.-, 2.3.1.54), encoded by (TD01GL002632 and b0903_missing) or (TD01GL002632 and b3114_missing) or (TD01GL002632 and b0903_missing and b2579_missing).
- D-Malate + NAD+ => CO2 + NADH + Pyruvate in the cytosol. Malate decarboxylating oxidoreductase (decarboxylating) (EC 1.1.1.83), encoded by TD01GL002676.
- D-tartrate => H2O + Oxaloacetate in the cytosol. D(-)-tartrate dehydratase (EC 4.2.1.81), encoded by TD01GL001890.
- 2 Deoxy D glucose 6 phosphate + H2O => 2 Deoxy D glucose + Phosphate in the cytosol. 2 deoxyglucose 6 phosphatase (EC 3.1.3.68), encoded by TD01GL001075.
- H2O + D-Fructose 6-phosphate => D-Fructose + Phosphate in the cytosol. D-fructose 6-phosphate phosphatase, encoded by TD01GL001075 or TD01GL001401.
- H2O + D-Erythrose 4-phosphate => Phosphate + D-erythrose in the cytosol. Erythrose-4-phosphate phosphatase, encoded by TD01GL001075 or TD01GL001401.
- D-Mannose 1-phosphate <=> D-Mannose 6-phosphate in the cytosol. Phosphomannomutase (EC 5.4.2.8), encoded by TD01GL000504.
- H2O + D-Mannose 6-phosphate => Phosphate + D-Mannose in the cytosol. Mannose 6-phosphate phosphatase, encoded by TD01GL001075.
- H2O + Alpha,alpha'-Trehalose 6-phosphate => D-Glucose 6-phosphate + D-Glucose in the cytosol. Trehalose-6-phosphate hydrolase (EC 3.2.1.122, 3.2.1.93), encoded by TD01GL001422 or TD01GL001415.
- D-Glucose 1-phosphate <=> D-Glucose 6-phosphate in the cytosol. Phosphoglucomutase (EC 5.4.2.2, 5.4.2.5, 5.4.2.8), encoded by TD01GL002488 or TD01GL000504 or TD01GL001401.
- Phenylpropanoate + NADH + O2 + H+ => Cis-3-(3-carboxyethyl)-3,5-cyclohexadiene-1,2-diol + NAD+ in the cytosol. Phenylpropanoate Dioxygenase (EC 1.14.12.19), encoded by TD01GL000421 and TD01GL003742 and b2539_missing and b2540_missing.
- Trans-Cinnamate + NADH + O2 + H+ => Cis-3-(3-carboxyethenyl)-3,5-cyclohexadiene-1,2-diol + NAD+ in the cytosol. Cinnamate dioxygenase (EC 1.14.12.19), encoded by TD01GL000421 and TD01GL003742 and b2539_missing and b2540_missing.
- D-Mannonate + NAD+ <=> D-Fructuronate + NADH + H+ in the cytosol. Mannonate oxidoreductase (EC 1.1.1.57), encoded by TD01GL001033.
- H2O + 2-Phosphoglycolate => Phosphate + Glycolate in the cytosol. Phosphoglycolate phosphatase (EC 3.1.3.18), encoded by TD01GL001870.
- Menaquinone 8 + Glycolate => Glyoxylate + Menaquinol 8 in the cytosol. Glycolate oxidase, encoded by TD01GL003030 and TD01GL003031 and TD01GL003032.
- Glycolate + Ubiquinone-8 => Ubiquinol-8 + Glyoxylate in the cytosol. Glycolate oxidase, encoded by TD01GL003030 and TD01GL003031 and TD01GL003032.
- 2-Demethylmenaquinone 8 + Glycolate => 2-Demethylmenaquinol 8 + Glyoxylate in the cytosol. Glycolate oxidase, encoded by TD01GL003030 and TD01GL003031 and TD01GL003032.
- 5-Dehydro-4-deoxy-D-glucarate => Pyruvate + 2-Hydroxy-3-oxopropanoate in the cytosol. 5-dehydro-4-deoxyglucarate aldolase (EC 4.1.2.20), encoded by TD01GL002088.
- NADH + H+ + 2-Hydroxy-3-oxopropanoate <=> (R)-Glycerate + NAD+ in the cytosol. Tartronate semialdehyde reductase (EC 1.1.1.-, 1.1.1.60), encoded by TD01GL001377.
- Hydroxypyruvate <=> 2-Hydroxy-3-oxopropanoate in the cytosol. Hydroxypyruvate isomerase (EC 5.3.1.22), encoded by TD01GL001376.
- H2O + D-Fructose 1-phosphate => D-Fructose + Phosphate in the cytosol. D-fructose 1-phosphate phosphatase, encoded by TD01GL001401.
- ATP + D-Fructose 1-phosphate => ADP + D-Fructose 1,6-bisphosphate + H+ in the cytosol. Fructose-1-phosphate kinase (EC 2.7.1.56), encoded by TD01GL001407.
- H2O + N-Acetyl-D-glucosamine 6-phosphate => Acetate + D-Glucosamine 6-phosphate in the cytosol. N-acetylglucosamine-6-phosphate deacetylase (EC 3.5.1.25), encoded by TD01GL001069.
- 3-hydroxycinnamic acid + NADH + O2 + H+ => 2,3-dihydroxicinnamic acid + H2O + NAD+ in the cytosol. 3-hydroxycinnamate hydroxylase (EC 1.14.13.127), encoded by TD01GL003558.
- 3-(3-hydroxy-phenyl)propionate + NADH + O2 + H+ => 3-(2,3-Dihydroxyphenyl)propanoate + H2O + NAD+ in the cytosol. 3-(3-hydroxy-phenyl)propionate hydroxylase (EC 1.14.13.127), encoded by TD01GL003558.
- 2-Hydroxy-6-oxonona-2,4-diene-1,9-dioate + H2O => 2-Oxopent-4-enoate + H+ + Succinate in the cytosol. 2-hydroxy-6-ketonona-2,4-dienedioic acid hydrolase (EC 3.7.1.14), encoded by TD01GL001779.
- H2O + 2-Oxopent-4-enoate => 4-Hydroxy-2-oxopentanoate in the cytosol. 2-oxopent-4-enoate hydratase (EC 4.2.1.80), encoded by TD01GL000434.
- 4-Hydroxy-2-oxopentanoate => Acetaldehyde + Pyruvate in the cytosol. 4-hydroxy-2-oxopentanoate aldolase (EC 4.1.2.-, 4.1.2.n4, 4.1.3.39), encoded by TD01GL000436.
- 2-hydroxy-6-ketononatrienedioate + H2O => 2-Oxopent-4-enoate + Fumarate + H+ in the cytosol. 2-hydroxy-6-ketononotrienedioate hydrolase (EC 3.7.1.14), encoded by TD01GL001779.
- H2O + Glycerol 2-phosphate => Phosphate + Glycerol in the cytosol. Glycerol-2-phosphate phosphatase (EC 3.1.3.19), encoded by TD01GL000667 or TD01GL000850.
- UDPglucose + H2O => D-Glucose 1-phosphate + 2 H+ + UMP in the periplasm. UDPglucose pyrophosphohydrolase (EC 3.6.1.45, 3.6.1.8, 3.6.1.9), encoded by TD01GL000254.
- UDPgalactose + H2O => Alpha-D-Galactose 1-phosphate + 2 H+ + UMP in the periplasm. UDPgalactose pyrophosphohydrolase (EC 3.6.1.45), encoded by TD01GL000254.
- H2O + UDP-D-glucuronate => D-Glucuronate 1-phosphate + 2 H+ + UMP in the periplasm. UDP-D-glucuronate pyrophosphohydrolase (periplasm), encoded by TD01GL000254.
- H2O + UDP-N-acetyl-D-glucosamine => N-Acetyl-D-glucosamine 1-phosphate + 2 H+ + UMP in the periplasm. UDP-N-acetyl-D-glucosamine pyrophosphohydrolase (periplasm) (EC 3.6.1.45), encoded by TD01GL000254.
- H2O + UDP-N-acetyl-D-galactosamine => N-Acetyl-D-galactosamine 1-phosphate + 2 H+ + UMP in the periplasm. UDP-N-acetyl-D-galactosamine pyrophosphohydrolase (periplasm) (EC 3.6.1.45), encoded by TD01GL000254.
- H2O + 3-Hydroxypropanal + NAD+ => 3-Hydroxypropanoate + NADH + 2 H+ in the cytosol. 3-Hydroxypropanal Dehydrogenase, encoded by TD01GL003376.
- D-Lactaldehyde + NADPH + H+ => (R)-Propane-1,2-diol + NADP+ in the cytosol. Propane-1,2-diol:NADP+ 1-oxidoreductase (EC 1.1.1.-), encoded by TD01GL002741.
- H2O + Cyclic diguanosine monophosphate => 5-Phosphoguanylyl(3->5)guanosine + H+ in the cytosol. 3,5-cyclic-nucleotide phosphodiesterase, encoded by TD01GL003485 or TD01GL003501.
- D-Galactonate => 2-Dehydro-3-deoxy-D-gluconate + H2O in the cytosol. Galactonate dehydratase (EC 4.2.1.140, 4.2.1.6), encoded by TD01GL003512.
- 2-Dehydro-3-deoxy-D-gluconate + ATP => 2-Dehydro-3-deoxy-D-gluconate 6-phosphate + ADP + H+ in the cytosol. 2-dehydro-3-deoxygluconokinase (EC 2.7.1.178, 2.7.1.45), encoded by TD01GL001441.
- Cis-2-Methylaconitate + H2O <=> Methylisocitrate in the cytosol. 2-methylisocitrate dehydratase (EC 4.2.1.99), encoded by TD01GL001686 or TD01GL001250.
- L-Galactonate + NAD+ => D-Tagaturonate + NADH + H+ in the cytosol. L-galactonate oxidoreductase, encoded by TD01GL001535.
- NADH + H+ + Sulpholactaldehyde => NAD+ + 2,3-Dihydroxypropane-1-sulfonate in the cytosol. 3-sulfolactaldehyde reductase, encoded by TD01GL002193.
- 2 Reduced glutathione + 2-hydroxyethyldisulfide => Oxidized glutathione + 2 Mercaptoethanol in the cytosol. 2-hydroxyethyldisulfide reductase, encoded by TD01GL001002 or TD01GL003027.
- Cholate c + NAD+ => NADH + H+ + 3?,12?-dihydroxy-7-oxo-5?-cholan-24-oate in the cytosol. 7-?-hydroxysteroid dehydrogenase, encoded by TD01GL002084.
- Phenylhydantoin + H2O => Phenylureidoacetic acid in the cytosol. Phenylhydantoinase, encoded by TD01GL003345.
- 3,4-dihydroxyphenylacetyl-CoA + H2O => CoA + 3-4-Dihydroxyphenylacetate + H+ in the cytosol. Hydroxyphenylacetyl-CoA thioesterase, encoded by TD01GL003532.
- NADPH + H+ + Curcumin => NADP+ + Dihydrocurcumin in the cytosol. NADPH-dependent curcumin reductase, encoded by TD01GL000837.
- NADPH + H+ + Dihydrocurcumin => NADP+ + Tetrahydrocurcumin in the cytosol. NADPH-dependent dihydrocurcumin reductase, encoded by TD01GL000837.
- 3-Phosphohydroxypyruvate + H2O => Phosphate + Hydroxypyruvate in the cytosol. 3-phosphohydroxypyruvate phosphatase, encoded by TD01GL001022.
- NADH + Hydroxypyruvate + H+ => (R)-Glycerate + NAD+ in the cytosol. Hydroxypyruvate reductase (NADH) (EC 1.1.1.26, 1.1.1.29, 1.1.1.81), encoded by TD01GL002976.
- NADPH + Hydroxypyruvate + H+ => (R)-Glycerate + NADP+ in the cytosol. Hydroxypyruvate reductase (NADPH) (EC 1.1.1.-, 1.1.1.79, 1.1.1.81), encoded by TD01GL001618 or TD01GL002976.
- 2-hydroxycyclohepta-1,4,6-triene-1-carboxyl-CoA + H2O => 2-hydroxycyclohepta-1,4,6-triene-1-carboxylate + CoA in the cytosol. 2-hydroxycyclohepta-1,4,6-triene-1-carboxyl-CoA thioesterase, encoded by TD01GL003526.
- H2O + 1-(?-D-sulfoquinovosyl)glycerol => Glycerol + Sulphoquinovose in the cytosol. Sulfoquinovosidase, encoded by TD01GL002083.
- ATP + CoA + Phenylacetic acid => AMP + Phenylacetyl-CoA + Diphosphate in the cytosol. Phenylacetate-CoA ligase (EC 6.2.1.30), encoded by TD01GL003534.
- Phenylacetyl-CoA + NADPH + O2 + H+ => H2O + NADP+ + Ring 1,2-epoxyphenylacetyl-CoA in the cytosol. Ring 1,2-phenylacetyl-CoA epoxidase (NADPH), encoded by TD01GL003535 and TD01GL003536 and TD01GL003537 and TD01GL003538 and TD01GL003539.
- Ring 1,2-epoxyphenylacetyl-CoA <=> 2-oxepin-2(3H)-ylideneacetyl-CoA in the cytosol. Ring 1,2-epoxyphenylacetyl-CoA isomerase (oxepin-CoA forming), encoded by TD01GL003530.
- 2 H2O + 2-oxepin-2(3H)-ylideneacetyl-CoA + NADP+ => 3-oxo-5,6-dehydrosuberyl-CoA + NADPH + 2 H+ in the cytosol. Oxepin-CoA hydrolase/ 3-oxo-5,6-dehydrosuberyl-CoA semialdehyde dehydrogenase (NADP+), encoded by TD01GL003540.
- CoA + 3-oxo-5,6-dehydrosuberyl-CoA => 2,3-dehydroadipyl-CoA + Acetyl-CoA in the cytosol. 3-oxo-5,6-dehydrosuberyl-CoA thiolase (EC 2.3.1.223), encoded by TD01GL003530 and TD01GL003533.
- 2,3-dehydroadipyl-CoA + H2O <=> (3S)-3-Hydroxyadipyl-CoA in the cytosol. 2,3-dehydroadipyl-CoA hydratase (EC 4.2.1.17), encoded by TD01GL003529.
- (3S)-3-Hydroxyadipyl-CoA + NAD+ <=> 3-Oxoadipyl-CoA + NADH + H+ in the cytosol. 3-hydroxyadipyl-CoA dehydrogenase (NAD+) (EC 1.1.1.157, 1.1.1.35), encoded by TD01GL003531.
- 3-Oxoadipyl-CoA + CoA => Acetyl-CoA + Succinyl-CoA in the cytosol. 3-oxoadipyl-CoA thiolase (EC 2.3.1.16, 2.3.1.174), encoded by TD01GL003533.
- Acetoacetate + Acetyl-CoA => Acetoacetyl-CoA + Acetate in the cytosol. Acetyl-CoA:acetoacetyl-CoA transferase (EC 2.8.3.8, 2.8.3.9), encoded by TD01GL000278 and TD01GL001910.
- Acetyl-CoA + Hexanoate (n-C6:0) => Acetate + Hexanoyl-CoA (n-C6:0CoA) in the cytosol. Acetyl-CoA:hexanoate-CoA transferase (EC 2.8.3.8), encoded by TD01GL000278 and TD01GL001910.
- Acetyl-CoA + Butyrate (n-C4:0) => Acetate + Butanoyl-CoA in the cytosol. Acetyl-CoA:butyrate-CoA transferase (EC 2.8.3.8), encoded by TD01GL000278 and TD01GL001910.
- H2O + Phenylacetyl-CoA => CoA + Phenylacetic acid + H+ in the cytosol. Phenylacetyl-CoA thioesterase, encoded by TD01GL003532.
- H2O + 6-Phospho-D-gluconate => Phosphate + D-Gluconate in the cytosol. Phosphogluconate phosphatase, encoded by TD01GL000045 or TD01GL001401.
- ATP + D-Gluconate => ADP + 6-Phospho-D-gluconate + H+ in the cytosol. Gluconokinase (EC 2.7.1.12), encoded by TD01GL001009.
- H2O + Gamma-glutamyl-gamma-butyraldehyde + NADP+ <=> Gamma-glutamyl-gamma aminobutyric acid + NADPH + 2 H+ in the cytosol. Gamma-glutamyl-gamma aminobutyric acid dehydrogenase (EC 1.2.1.-), encoded by TD01GL003376.
- H2O + Gamma-glutamyl-gamma aminobutyric acid => 4-Aminobutanoate + L-Glutamate in the cytosol. Gamma-glutamyl-gamma-aminobutyric acid hydrolase (EC 3.5.1.94), encoded by TD01GL003378.
- ATP + L-Glutamate + Putrescine => ADP + Phosphate + H+ + Gamma-glutamyl-putrescine in the cytosol. Gamma glutamyl putrescine synthase (EC 6.3.1.11), encoded by TD01GL003379.
- H2O + O2 + Gamma-glutamyl-putrescine => Ammonium + Gamma-glutamyl-gamma-butyraldehyde + Hydrogen peroxide in the cytosol. Gamma glutamyl putrescine oxidase, encoded by TD01GL003380.